Pathway: Carbon fixation pathways in prokaryotes - Alteromonas sp. 76-1
KEGG pathway alte00720
Organism: Alteromonas sp. 76-1 (Prokaryotes > Bacteria > other Gammaproteobacteria > Alteromonas)
The steps and any description are KEGG's general ones. This genome's genes are matched to them by orthology.
Only part of this genome's gene assignments is listed here.
Class: Metabolism > Energy metabolism

Phosphate acetyltransferase-acetate kinase pathway, acetyl-CoA => acetate (module M00579, complete in this genome):
(1) Acetyl-CoA <=> Acetyl phosphate. Acetyl-CoA + Orthophosphate <=> CoA + Acetyl phosphate (R00230, EC 2.3.1.8). Catalysed by phosphate acetyltransferase: ALT761_01429.
(2) Acetyl phosphate <=> Acetate. ATP + Acetate <=> ADP + Acetyl phosphate (R00315, EC 2.7.2.1). Catalysed by acetate kinase: ALT761_01428.

Further reactions:
Succinate <=> Fumarate. Quinone + Succinate <=> Hydroquinone + Fumarate (R02164, EC 1.3.5.1). Catalysed by succinate dehydrogenase flavoprotein subunit: ALT761_02152; succinate dehydrogenase iron-sulfur subunit: ALT761_02151.
Fumarate <=> (S)-Malate. (S)-Malate <=> Fumarate + H2O (R01082, EC 4.2.1.2). Catalysed by fumarate hydratase, class II: ALT761_03292.
2-Oxoglutarate => Isocitrate. Isocitrate + NADP+ <=> 2-Oxoglutarate + CO2 + NADPH + H+ (R00267, EC 1.1.1.42). Catalysed by isocitrate dehydrogenase: ALT761_01711.
Isocitrate => cis-Aconitate. Isocitrate <=> cis-Aconitate + H2O (R01900, EC 4.2.1.3). Catalysed by aconitate hydratase 2 / 2-methylisocitrate dehydratase: ALT761_00705.
cis-Aconitate => Citrate. Citrate <=> cis-Aconitate + H2O (R01325, EC 4.2.1.3). Catalysed by aconitate hydratase 2 / 2-methylisocitrate dehydratase: ALT761_00705.

Modules complete in this genome:
Phosphate acetyltransferase-acetate kinase pathway, acetyl-CoA => acetate (M00579)
